Male whole body metabolic reconstruction, Harvey. (Digital-Metabolic-Twin-Centre/gpuGEM): Reactions with no subsystem (part 87 of 112)
Organism: Homo sapiens
29188 reactions and 1280 genes.

- 4 Testis_h2o + 4 Testis_paps + Testis_hs_pre9 => 4 Testis_h + 4 Testis_ac + 4 Testis_pap + Testis_hs_pre10 in the Golgi apparatus. Testis_GLCNACDASg, encoded by NDST4 or NDST1 or NDST3 or NDST2.
- Testis_hs_pre10 => Testis_hs_pre11 in the Golgi apparatus. Testis_GLCAE2g, encoded by GLCE.
- 2 Testis_paps + Testis_hs_pre11 => 2 Testis_h + 2 Testis_pap + Testis_hs_pre12 in the Golgi apparatus. Testis_S2T4g, encoded by HS2ST1.
- 3 Testis_paps + Testis_hs_pre12 => 3 Testis_h + 3 Testis_pap + Testis_hs_pre13 in the Golgi apparatus. Testis_S6T25g, encoded by HS6ST3 or HS6ST1 or HS6ST2 or HS6ST2.
- Testis_paps + Testis_hs_pre13 => Testis_h + Testis_pap + Testis_hs_pre14 in the Golgi apparatus. Testis_S3T1g, encoded by HS3ST1 or HS3ST4 or HS3ST5.
- Testis_paps + Testis_hs_pre14 => Testis_h + Testis_pap + Testis_hs_pre15 in the Golgi apparatus. Testis_S3T2g, encoded by HS3ST2 or HS3ST4 or HS3ST5.
- Testis_paps + Testis_hs_pre15 => Testis_h + Testis_pap + Testis_hspg in the Golgi apparatus. Testis_S3T3g, encoded by HS3ST4 or HS3ST3A1 or HS3ST3B1 or HS3ST6.
- Testis_udp + Testis_h2o => Testis_h + Testis_pi + Testis_ump in the Golgi apparatus. Testis_NDP7g, encoded by ENTPD4.
- Testis_h2o + Testis_sgalside_hs => Testis_h + Testis_galside_hs + Testis_so4 in the compartment l. Testis_ARSA, encoded by ARSA.
- Testis_h2o + Testis_galside_hs => Testis_crm_hs + Testis_gal in the compartment l. Testis_GALC, encoded by GALC.
- Testis_h2o + Testis_crm_hs => Testis_Rtotal + Testis_sphings in the compartment l. Testis_ASAH1, encoded by ASAH1 or ASAH1.
- Testis_h + Testis_udp + Testis_Tn_antigen => Testis_Ser_Thr + Testis_udpacgal in the compartment l. Testis_NAGA2ly, encoded by NAGA.
- Testis_h + Testis_acgbgbside_hs + Testis_udp => Testis_gbside_hs + Testis_udpacgal in the compartment l. Testis_NAGAlby, no gene assigned.
- Testis_h2o + Testis_hs_deg10 <=> Testis_h + Testis_so4 + Testis_hs_deg11 in the compartment l. Testis_S3TASE1ly, no gene assigned.
- Testis_h2o + Testis_hs_deg17 <=> Testis_h + Testis_so4 + Testis_hs_deg18 in the compartment l. Testis_S3TASE2ly, no gene assigned.
- Testis_h2o + Testis_hs_deg23 <=> Testis_h + Testis_so4 + Testis_hs_deg24 in the compartment l. Testis_S3TASE3ly, no gene assigned.
- Testis_h2o + Testis_cs_a <=> Testis_h + Testis_so4 + Testis_cs_a_deg1 in the compartment l. Testis_S4TASE1ly, encoded by ARSB or ARSB.
- Testis_h2o + Testis_cs_a_deg1 => Testis_acgal + Testis_cs_a_deg2 in the compartment l. Testis_NACHEX1ly, encoded by (HEXA and HEXB) or HEXA or HEXB.
- Testis_h2o + Testis_cs_a_deg2 => Testis_glcur + Testis_cs_a_deg3 in the compartment l. Testis_GLCAASE4ly, encoded by GUSB.
- Testis_h2o + Testis_cs_a_deg3 <=> Testis_h + Testis_so4 + Testis_cs_a_deg4 in the compartment l. Testis_S4TASE2ly, encoded by ARSB or ARSB.
- Testis_h2o + Testis_cs_a_deg4 => Testis_acgal + Testis_cs_a_deg5 in the compartment l. Testis_NACHEX2ly, encoded by (HEXA and HEXB) or HEXA or HEXB.
- 4 Testis_h2o + Testis_cs_a_deg5 => Testis_h + Testis_so4 + 2 Testis_gal + Testis_glcur + Testis_xyl_D in the compartment l. Testis_LINKDEG2ly, no gene assigned.
- Testis_h2o + Testis_cs_b <=> Testis_h + Testis_so4 + Testis_cs_b_deg1 in the compartment l. Testis_S4TASE3ly, encoded by ARSB or ARSB.
- Testis_h2o + Testis_cs_b_deg1 => Testis_acgal + Testis_cs_b_deg2 in the compartment l. Testis_NACHEX3ly, encoded by HEXA or (HEXA and HEXB).
- Testis_h2o + Testis_cs_b_deg2 => Testis_h + Testis_so4 + Testis_cs_b_deg3 in the compartment l. Testis_S2TASE3ly, encoded by IDS or IDS.
- Testis_h2o + Testis_cs_b_deg3 => Testis_cs_a_deg3 + Testis_idour in the compartment l. Testis_IDOAASE4ly, encoded by IDUA.
- Testis_h2o + Testis_cs_e <=> Testis_h + Testis_so4 + Testis_cs_e_deg1 in the compartment l. Testis_S4TASE4ly, encoded by ARSB or ARSB.
- Testis_h2o + Testis_cs_e_deg1 <=> Testis_h + Testis_so4 + Testis_cs_e_deg2 in the compartment l. Testis_S6TASE8ly, encoded by CTSA and GLB1 and GALNS and NEU1.
- Testis_h2o + Testis_cs_e_deg2 => Testis_acgal + Testis_cs_e_deg3 in the compartment l. Testis_NACHEX8ly, encoded by (HEXA and HEXB) or HEXA or HEXB.
- Testis_h2o + Testis_cs_e_deg3 => Testis_glcur + Testis_cs_e_deg4 in the compartment l. Testis_GLCAASE7ly, encoded by GUSB.
- Testis_h2o + Testis_cs_e_deg4 <=> Testis_h + Testis_so4 + Testis_cs_e_deg5 in the compartment l. Testis_S4TASE5ly, encoded by ARSB or ARSB.
- Testis_h2o + Testis_cs_e_deg5 <=> Testis_h + Testis_so4 + Testis_cs_e_deg6 in the compartment l. Testis_S6TASE9ly, encoded by CTSA and GLB1 and GALNS and NEU1.
- Testis_h2o + Testis_cs_e_deg6 => Testis_acgal + Testis_cs_e_deg7 in the compartment l. Testis_NACHEX9ly, encoded by (HEXA and HEXB) or HEXA or HEXB.
- 5 Testis_h2o + Testis_cs_e_deg7 => 2 Testis_h + 2 Testis_so4 + 2 Testis_gal + Testis_glcur + Testis_xyl_D in the compartment l. Testis_LINKDEG4ly, no gene assigned.
- Testis_h2o + Testis_hs <=> Testis_h + Testis_so4 + Testis_hs_deg1 in the compartment l. Testis_S6TASE1ly, encoded by GNS.
- Testis_h2o + Testis_hs_deg5 <=> Testis_h + Testis_so4 + Testis_hs_deg6 in the compartment l. Testis_S6TASE2ly, encoded by GNS.
- Testis_h2o + Testis_hs_deg11 <=> Testis_h + Testis_so4 + Testis_hs_deg12 in the compartment l. Testis_S6TASE3ly, encoded by GNS.
- Testis_h2o + Testis_hs_deg12 => Testis_h + Testis_so4 + Testis_hs_deg13 in the compartment l. Testis_HS3ly, encoded by SGSH.
- Testis_h2o + Testis_hs_deg6 => Testis_h + Testis_so4 + Testis_hs_deg7 in the compartment l. Testis_HS2ly, encoded by SGSH.
- Testis_h2o + Testis_hs_deg1 => Testis_h + Testis_so4 + Testis_hs_deg2 in the compartment l. Testis_HS1ly, encoded by SGSH.
- Testis_h2o + Testis_hs_deg24 => Testis_acgam + Testis_hs_deg25 in the compartment l. Testis_GLCNACASE5ly, encoded by NAGLU.
- 3 Testis_h2o + Testis_hs_deg25 => 2 Testis_gal + Testis_glcur + Testis_xyl_D in the compartment l. Testis_LINKDEG1ly, no gene assigned.
- Testis_h2o + Testis_hs_deg18 => Testis_h + Testis_so4 + Testis_hs_deg19 in the compartment l. Testis_HS4ly, encoded by SGSH.
- Testis_galgluside_hs + Testis_uacgam => Testis_h + Testis_udp + Testis_acglcgalgluside_hs in the Golgi apparatus. Testis_B3GNT51g, encoded by B3GNT5.
- Testis_udpgal + Testis_acglcgalgluside_hs => Testis_h + Testis_udp + Testis_galacglcgalgluside_hs in the Golgi apparatus. Testis_B3GALTg, no gene assigned.
- Testis_galacglcgalgluside_hs + Testis_cmpacna => Testis_h + Testis_cmp + Testis_acngalacglcgalgluside_hs in the Golgi apparatus. Testis_ST3GAL31g, encoded by ST3GAL3 or ST3GAL3 or ST3GAL3 or ST3GAL3 or ST3GAL3 or ST3GAL3 or ST3GAL3 or ST3GAL3 or ST3GAL3 or ST3GAL3 or ST3GAL3.
- Testis_gdpfuc + Testis_acngalacglcgalgluside_hs => Testis_h + Testis_gdp + Testis_fucacngalacglcgalgluside_hs in the Golgi apparatus. Testis_FUT32g, encoded by FUT3.
- Testis_udpgal + Testis_acglcgalgluside_hs => Testis_h + Testis_udp + Testis_gal14acglcgalgluside_hs in the Golgi apparatus. Testis_B3GNT310g, encoded by B3GNT3.
- Testis_uacgam + Testis_gal14acglcgalgluside_hs => Testis_h + Testis_udp + Testis_acglcgal14acglcgalgluside_hs in the Golgi apparatus. Testis_B3GNT11g, encoded by B3GNT2.
- Testis_udpgal + Testis_acglcgal14acglcgalgluside_hs => Testis_h + Testis_udp + Testis_galacglcgal14acglcgalgluside_hs in the Golgi apparatus. Testis_B3GNT312g, encoded by B3GNT3.
- Testis_uacgam + Testis_galacglcgal14acglcgalgluside_hs => Testis_h + Testis_udp + Testis_acglcgalacglcgal14acglcgalgluside_hs in the Golgi apparatus. Testis_GCNTg, encoded by GCNT2.
- Testis_udpgal + Testis_acglcgalacglcgal14acglcgalgluside_hs => Testis_h + Testis_udp + Testis_galacglcgalacglcgal14acglcgalgluside_hs in the Golgi apparatus. Testis_B3GNT314g, encoded by B3GNT3.
- Testis_galacglcgalacglcgal14acglcgalgluside_hs + 2 Testis_gdpfuc => 2 Testis_h + Testis_fucfucgalacglcgalacglcgal14acglcgalgluside_hs + 2 Testis_gdp in the Golgi apparatus. Testis_FUT18g, encoded by FUT1.
- 2 Testis_udpgal + Testis_fucfucgalacglcgalacglcgal14acglcgalgluside_hs => 2 Testis_h + 2 Testis_udp + Testis_galgalfucfucgalacglcgalacglcgal14acglcgalgluside_hs in the Golgi apparatus. Testis_ABO9g, encoded by ABO.
- Testis_gal14acglcgalgluside_hs + Testis_cmpacna => Testis_h + Testis_cmp + Testis_acngal14acglcgalgluside_hs in the Golgi apparatus. Testis_ST3GAL61g, encoded by ST3GAL6.
- Testis_cmpacna + Testis_acngal14acglcgalgluside_hs => Testis_h + Testis_acnacngal14acglcgalgluside_hs + Testis_cmp in the Golgi apparatus. Testis_ST8SIA56g, encoded by ST8SIA5.
- Testis_crn + Testis_arachdcoa <=> Testis_coa + Testis_arachdcrn in the cytosol. Testis_C204CPT1, encoded by CPT1A or CPT1B or CPT1B or CPT1B or CPT1B or CPT1C.
- Testis_atp + Testis_coa + Testis_cit => Testis_adp + Testis_pi + Testis_accoa + Testis_oaa in the cytosol. Testis_ACITL, encoded by ACLY or ACLY.
- Testis_accoa + Testis_gam6p => Testis_h + Testis_coa + Testis_acgam6p in the cytosol. Testis_ACGAM6PSi, encoded by GNPNAT1.
- Testis_acgam6p <=> Testis_acgam1p in the cytosol. Testis_ACGAMPM, encoded by PGM3.
- Testis_h + Testis_acgam1p + Testis_utp => Testis_ppi + Testis_uacgam in the cytosol. Testis_UAGDP, encoded by UAP1 or UAP1L1.
- Testis_h + Testis_atp + Testis_nmn <=> Testis_nad + Testis_ppi in the cytosol. Testis_NMNATr, encoded by NMNAT3 or NMNAT2 or NMNAT2.
- Testis_h2o + Testis_nad + Testis_34dhmald => 2 Testis_h + Testis_nadh + Testis_34dhoxmand in the cytosol. Testis_34DHXMANDACOX, encoded by ALDH3B1 or ALDH3A1 or ALDH1A3.
- Testis_h2o + Testis_nadp + Testis_34dhmald <=> 2 Testis_h + Testis_nadph + Testis_34dhoxmand in the cytosol. Testis_34DHXMANDACOX_NADP_, encoded by ALDH3B1 or ALDH3B2.
- Testis_amet + Testis_34dhoxmand <=> Testis_h + Testis_ahcys + Testis_3mox4hoxm in the cytosol. Testis_HMR_6755, encoded by COMT or LRTOMT.
- Testis_amet + Testis_gudac <=> Testis_h + Testis_ahcys + Testis_creat in the cytosol. Testis_GACMTRc, encoded by GAMT or GAMT.
- Testis_amet + Testis_ethamp <=> Testis_h + Testis_ahcys + Testis_HC00718 in the cytosol. Testis_r0480, no gene assigned.
- Testis_amet + Testis_HC00718 <=> 2 Testis_h + Testis_ahcys + Testis_HC01842 in the cytosol. Testis_r0788, no gene assigned.
- Testis_amet + Testis_HC01842 <=> Testis_ahcys + Testis_cholp in the cytosol. Testis_r0789, no gene assigned.
- Testis_h2o + Testis_ahcys <=> Testis_adn + Testis_hcys_L in the cytosol. Testis_AHC, no gene assigned.
- Testis_pi + Testis_adn <=> Testis_ade + Testis_r1p in the cytosol. Testis_PUNP1, encoded by PNP.
- Testis_pi + Testis_dad_2 <=> Testis_2dr1p + Testis_ade in the cytosol. Testis_PUNP2, encoded by PNP.
- Testis_pi + Testis_duri <=> Testis_2dr1p + Testis_ura in the cytosol. Testis_DURIPP, encoded by PNP or UPP2.
- Testis_pi + Testis_dgsn <=> Testis_2dr1p + Testis_gua in the cytosol. Testis_PUNP4, encoded by PNP.
- Testis_pi + Testis_din <=> Testis_2dr1p + Testis_hxan in the cytosol. Testis_PUNP6, encoded by PNP.
- Testis_2dr1p <=> Testis_2dr5p in the cytosol. Testis_r0570, encoded by PGM2.
- Testis_2dr5p => Testis_acald + Testis_g3p in the cytosol. Testis_DRPA, encoded by DERA.
- Testis_fdp <=> Testis_dhap + Testis_g3p in the cytosol. Testis_FBA, encoded by ALDOA or ALDOB or ALDOA or ALDOC or ALDOA.
- Testis_HC00361 <=> Testis_dhap + Testis_e4p in the cytosol. Testis_r0407, encoded by ALDOC or ALDOB or ALDOA.
- Testis_nad + Testis_glyc3p <=> Testis_h + Testis_nadh + Testis_dhap in the cytosol. Testis_G3PD1, encoded by GPD1.
- Testis_dhap <=> Testis_g3p in the cytosol. Testis_TPI, encoded by TPI1 or TPI1P2.
- Testis_pi + Testis_nad + Testis_g3p <=> Testis_h + Testis_nadh + Testis_13dpg in the cytosol. Testis_GAPD, encoded by GAPDH or GAPDHS.
- Testis_atp + Testis_3pg <=> Testis_adp + Testis_13dpg in the cytosol. Testis_PGK, encoded by PGK1 or MIA3 or PGK2.
- Testis_h2o + Testis_13dpg => Testis_h + Testis_pi + Testis_3pg in the cytosol. Testis_ACYP, encoded by RWDD2A or ACYP2 or ACYP1 or ACYP1.
- Testis_nad + Testis_3pg => Testis_h + Testis_nadh + Testis_3php in the cytosol. Testis_PGCD, encoded by PHGDH.
- Testis_glu_L + Testis_3php => Testis_akg + Testis_pser_L in the cytosol. Testis_PSERT, encoded by PSAT1 or PSAT1.
- Testis_akg + Testis_hLkynr => Testis_glu_L + Testis_42A3HP24DB in the cytosol. Testis_3HKYNAKGAT, encoded by AADAT or KYAT1 or AADAT.
- Testis_h2o + Testis_C02470 <=> Testis_42A3HP24DB in the cytosol. Testis_r0647, no gene assigned.
- Testis_akg + Testis_ala_L <=> Testis_pyr + Testis_glu_L in the cytosol. Testis_ALATA_L, encoded by GPT or GPT2.
- Testis_akg + Testis_cys_L <=> Testis_glu_L + Testis_mercppyr in the cytosol. Testis_CYSTA, encoded by GOT1.
- Testis_glu_L + Testis_leuktrE4 <=> Testis_h2o + Testis_leuktrF4 in the cytosol. Testis_GGT6, no gene assigned.
- Testis_h2o + Testis_o2 + Testis_adrnl => Testis_h2o2 + Testis_34dhmald + Testis_mma in the cytosol. Testis_41R1H2MAE12BOOX, encoded by MAOA or MAOB.
- Testis_h2o2 + 2 Testis_gthrd => 2 Testis_h2o + Testis_gthox in the cytosol. Testis_GTHP, encoded by PRDX2 or PRDX1 or GPX2 or GPX1 or PRDX1 or GPX1 or PRDX1 or PRDX2 or GPX4 or PRDX2.
- Testis_Lcystin + 2 Testis_gthrd <=> 2 Testis_cys_L + Testis_gthox in the cytosol. Testis_CYSGLTH, no gene assigned.
- Testis_atp + Testis_glu_L + Testis_cys_L => Testis_h + Testis_adp + Testis_pi + Testis_glucys in the cytosol. Testis_GLUCYS, encoded by GCLC and GCLM.
- Testis_amp + Testis_gtp <=> Testis_adp + Testis_gdp in the cytosol. Testis_ADK3, encoded by AK5 or AK5.
- Testis_h2o + Testis_adp => Testis_h + Testis_pi + Testis_amp in the cytosol. Testis_r0028, encoded by ENTPD1 or ENTPD3 or ENTPD8.
- Testis_h2o + Testis_h + Testis_amp => Testis_nh4 + Testis_imp in the cytosol. Testis_AMPDA, encoded by AMPD2 or AMPD1 or AMPD2 or AMPD3 or AMPD2.
- Testis_nh4 + Testis_nadp + Testis_imp <=> 2 Testis_h + Testis_nadph + Testis_gmp in the cytosol. Testis_r0276, encoded by GMPR2 or GMPR.
- Testis_atp + Testis_gmp <=> Testis_adp + Testis_gdp in the cytosol. Testis_GK1, encoded by GUK1.
- Testis_atp + Testis_dtdp <=> Testis_adp + Testis_dttp in the cytosol. Testis_NDPK4, encoded by NME4.
- Testis_atp + Testis_dudp <=> Testis_adp + Testis_dutp in the cytosol. Testis_NDPK6, encoded by NME4 or NME6.
- Testis_atp + Testis_idp <=> Testis_adp + Testis_itp in the cytosol. Testis_NDPK9, encoded by (NME2 and NME1) or (NME1 and NME2).
- Testis_adp + Testis_trdrd => Testis_h2o + Testis_dadp + Testis_trdox in the cytosol. Testis_RNDR1, encoded by (RRM1 and RRM2) or RRM2B.
- Testis_damp + Testis_datp <=> 2 Testis_dadp in the cytosol. Testis_ADKd, encoded by AK5 or AK5.
- Testis_h + Testis_pep + Testis_dadp => Testis_pyr + Testis_datp in the cytosol. Testis_r0280, encoded by PKLR.
- Testis_datp + Testis_glc_D => Testis_h + Testis_dadp + Testis_g6p in the cytosol. Testis_r0355, encoded by GCK or HK1 or HK2 or HK3.
- Testis_datp + Testis_dtdp <=> Testis_dadp + Testis_dttp in the cytosol. Testis_RE0453C, no gene assigned.
- Testis_atp + Testis_damp <=> Testis_adp + Testis_dadp in the cytosol. Testis_r0345, encoded by AK2 or AK1 or AK7 or AK5 or AK4 or 100507855.1.
- Testis_atp + Testis_dump <=> Testis_adp + Testis_dudp in the cytosol. Testis_URIDK3, no gene assigned.
- Testis_h + Testis_adp + Testis_pep => Testis_atp + Testis_pyr in the cytosol. Testis_PYK, encoded by PKM or PKLR or PKM or PKLR or PKM.
- Testis_atp + Testis_acgam => Testis_h + Testis_adp + Testis_acgam6p in the cytosol. Testis_ACGAMK, encoded by NAGK.
- Testis_h2o + Testis_acgam6p => Testis_gam6p + Testis_ac in the cytosol. Testis_AGDC, encoded by AMDHD2.
- Testis_atp + Testis_coa + Testis_ac => Testis_accoa + Testis_amp + Testis_ppi in the cytosol. Testis_ACS, encoded by ACSS2 or AACS or ACSS2.
- Testis_h2o + Testis_accoa => Testis_h + Testis_coa + Testis_ac in the cytosol. Testis_ACOAHi, encoded by ACOT12.
- Testis_atp + Testis_coa + Testis_Rtotal2 => Testis_amp + Testis_ppi + Testis_Rtotal2coa in the cytosol. Testis_R_group_phosphotase_2, no gene assigned.
- 2 Testis_h + Testis_Rtotal2coa + Testis_alpa_hs => Testis_coa + Testis_pa_hs in the cytosol. Testis_AGPAT1, encoded by AGPAT2 or GPAT4 or AGPAT4 or AGPAT3 or AGPAT3 or AGPAT5 or AGPAT1 or MBOAT2.
- Testis_atp + Testis_coa + Testis_Rtotal3 => Testis_amp + Testis_ppi + Testis_Rtotal3coa in the cytosol. Testis_R_group_phosphotase_3, no gene assigned.
- Testis_Rtotal3coa => Testis_pmtcoa in the cytosol. Testis_ARTPLM3, no gene assigned.
- Testis_crn + Testis_pmtcoa <=> Testis_coa + Testis_pmtcrn in the cytosol. Testis_C160CPT1, encoded by CPT1C or CPT1B or CPT1A or CPT1B or CPT1B.
- Testis_accoa + Testis_chol <=> Testis_coa + Testis_ach in the cytosol. Testis_CHAT, encoded by CHAT or CHAT or CHAT or CHAT.
- Testis_accoa + Testis_crn <=> Testis_coa + Testis_acrn in the cytosol. Testis_CSNATr, encoded by CRAT.
- Testis_atp + Testis_coa + Testis_lnlnca => Testis_amp + Testis_ppi + Testis_lnlncacoa in the cytosol. Testis_FACOAL1832, encoded by ACSL1.
- Testis_h2o + Testis_dpcoa <=> 2 Testis_h + Testis_amp + Testis_pan4p in the cytosol. Testis_r0591, encoded by ENPP3 or ENPP1.
- Testis_h + Testis_nadph + Testis_3dsphgn => Testis_nadp + Testis_sphgn in the cytosol. Testis_3DSPHR, encoded by KDSR.
- Testis_nadp + Testis_dhcrm_hs => Testis_h + Testis_nadph + Testis_crm_hs in the cytosol. Testis_DHCRD1, encoded by DEGS1 or DEGS1 or DEGS2.
- Testis_atp + Testis_crm_hs => Testis_h + Testis_adp + Testis_crmp_hs in the cytosol. Testis_CERK, encoded by CERK or CERK.
- Testis_atp + Testis_dgmp <=> Testis_adp + Testis_dgdp in the cytosol. Testis_DGK1, encoded by GUK1.
- Testis_atp + Testis_ump <=> Testis_adp + Testis_udp in the cytosol. Testis_UMPK, encoded by CMPK1.
- Testis_atp + Testis_dcmp <=> Testis_adp + Testis_dcdp in the cytosol. Testis_CYTK2, encoded by CMPK1.
- Testis_dgtp + Testis_dcmp <=> Testis_dgdp + Testis_dcdp in the cytosol. Testis_CYTK11, encoded by CMPK1.
- Testis_ctp + Testis_dcmp <=> Testis_cdp + Testis_dcdp in the cytosol. Testis_CYTK5, encoded by CMPK1.
- Testis_cmp + Testis_dgtp <=> Testis_cdp + Testis_dgdp in the cytosol. Testis_CYTK10, encoded by CMPK1.
- Testis_h + Testis_pep + Testis_cdp => Testis_pyr + Testis_ctp in the cytosol. Testis_r0153, encoded by PKLR.
- Testis_h + Testis_ctp + Testis_cholp => Testis_ppi + Testis_cdpchol in the cytosol. Testis_CHLPCTD, encoded by PCYT1A or PCYT1B.
- Testis_cdpchol + Testis_dag_hs => Testis_h + Testis_cmp + Testis_pchol_hs in the cytosol. Testis_CEPTC, encoded by CEPT1 or CHPT1.
- Testis_cdpdag_hs + Testis_inost <=> Testis_h + Testis_cmp + Testis_pail_hs in the cytosol. Testis_CDIPTr, encoded by CDIPT or CDIPT.
- Testis_cytd + Testis_dutp <=> Testis_h + Testis_cmp + Testis_dudp in the cytosol. Testis_r0531, encoded by UCK1 or UCK2.
- Testis_uri + Testis_dutp <=> Testis_h + Testis_dudp + Testis_ump in the cytosol. Testis_r1156, encoded by UCK1 or UCK2 or UCKL1.
- Testis_h + Testis_5htrp => Testis_co2 + Testis_srtn in the cytosol. Testis_5HLTDL, encoded by DDC.
- Testis_co2 + Testis_air <=> Testis_h + Testis_5aizc in the cytosol. Testis_AIRCr, encoded by PAICS.
- Testis_atp + Testis_asp_L + Testis_5aizc => Testis_h + Testis_adp + Testis_pi + Testis_25aics in the cytosol. Testis_PRASCS, encoded by PAICS.
- Testis_25aics => Testis_fum + Testis_aicar in the cytosol. Testis_ADSL2, encoded by ADSL or ADSL.
- Testis_10fthf + Testis_aicar <=> Testis_thf + Testis_fprica in the cytosol. Testis_AICART, encoded by ATIC.
- Testis_h2o + Testis_imp <=> Testis_fprica in the cytosol. Testis_IMPC, encoded by ATIC.
- Testis_10fthf + Testis_gar <=> Testis_h + Testis_thf + Testis_fgam in the cytosol. Testis_GARFT, encoded by GART or GART.
- Testis_h2o + Testis_atp + Testis_gln_L + Testis_fgam => Testis_h + Testis_adp + Testis_pi + Testis_glu_L + Testis_fpram in the cytosol. Testis_PRFGS, encoded by PFAS.
- Testis_atp + Testis_fpram => 2 Testis_h + Testis_adp + Testis_pi + Testis_air in the cytosol. Testis_r0666, encoded by GART.
- Testis_o2 + Testis_h + Testis_nadph + Testis_acetone => Testis_h2o + Testis_nadp + Testis_acetol in the cytosol. Testis_ACTNMO, encoded by CYP2E1.
- Testis_h + Testis_nadph + Testis_acetol => Testis_nadp + Testis_12ppd_S in the cytosol. Testis_ALR3, encoded by AKR1A1 or AKR7A2 or AKR1A1 or AKR1B1.
- Testis_nad + Testis_12ppd_S => Testis_h + Testis_nadh + Testis_lald_L in the cytosol. Testis_ALCD21_L, encoded by ADH6 or ADH1B or ADH1B and ADH1A or ADH5 or ADH1C or PTGR3 or ADHFE1 or ADH4 or ADH1A or (ADH1C and ADH1A) or PTGR3 or (ADH1B and ADH1C) or ADH7.
- Testis_h + Testis_nadh + Testis_xoldioloneh => Testis_nad + Testis_xoltriol in the cytosol. Testis_AKR1C42, encoded by AKR1C4.
- Testis_nad + Testis_lald_L => Testis_h + Testis_nadh + Testis_mthgxl in the cytosol. Testis_ALCD22_L, encoded by ADH1C or ADHFE1 or (ADH1C and ADH1A) or ADH4 or ADH6 or PTGR3 or (ADH1B and ADH1A) or ADH5 or ADH1A or ADH1B or PTGR3 or ADH7 or (ADH1B and ADH1C).
- Testis_h2o + Testis_h + Testis_nadph + Testis_amuco => Testis_nh4 + Testis_nadp + Testis_2oxoadp in the cytosol. Testis_AMCOXO, no gene assigned.
- Testis_nadp + Testis_56dthm <=> Testis_h + Testis_nadph + Testis_thym in the cytosol. Testis_DURAD2, encoded by DPYD.
- Testis_asp_L + Testis_cbp <=> Testis_h + Testis_pi + Testis_cbasp in the cytosol. Testis_ASPCTr, encoded by CAD.
- Testis_h2o + Testis_dhor_S <=> Testis_h + Testis_cbasp in the cytosol. Testis_DHORTS, encoded by CAD.
- Testis_h + Testis_atp + Testis_btn => Testis_ppi + Testis_btamp in the cytosol. Testis_BACCL, encoded by HLCS.
- Testis_apoC_Lys + Testis_btamp => Testis_h + Testis_amp + Testis_apoC_Lys_btn in the cytosol. Testis_BTNPL, encoded by HLCS.
- Testis_h2o + Testis_apoC_Lys_btn => Testis_apoC + Testis_biocyt in the cytosol. Testis_APOC_LYS_BTNP, no gene assigned.
- Testis_apoC + Testis_lys_L => Testis_h2o + Testis_h + Testis_apoC_Lys in the cytosol. Testis_APOCF, no gene assigned.
- Testis_h2o + Testis_o2 + Testis_5hoxindact => Testis_h2o2 + Testis_h + Testis_5hoxindoa in the cytosol. Testis_5HOXINDACTO2OX, encoded by AOX1.
- Testis_h2o + Testis_nad + Testis_5hoxindact <=> 2 Testis_h + Testis_nadh + Testis_5hoxindoa in the cytosol. Testis_r0758, encoded by ALDH3A2 or ALDH2 or ALDH1B1 or ALDH9A1 or ALDH7A1.
- Testis_h2o + 2 Testis_h + Testis_3uib => Testis_nh4 + Testis_co2 + Testis_3aib_D in the cytosol. Testis_BUP2, encoded by UPB1.
- Testis_h + Testis_3dhguln <=> Testis_co2 + Testis_xylu_L in the cytosol. Testis_DGULND, no gene assigned.
- Testis_h2o + Testis_co2 <=> Testis_h + Testis_hco3 in the cytosol. Testis_H2CO3D, encoded by CA5A or CA5B.
- Testis_h + Testis_nadph + 0.1 Testis_dedol_L => Testis_nadp + 0.1 Testis_dolichol_L in the cytosol. Testis_DEDOLR_L, no gene assigned.
- Testis_ctp + 0.1 Testis_dolichol_L => Testis_h + Testis_cdp + 0.1 Testis_dolp_L in the cytosol. Testis_DOLK_L, no gene assigned.
- 0.1 Testis_dolp_L + Testis_udpg => Testis_udp + 0.1 Testis_dolglcp_L in the cytosol. Testis_UDPDOLPT_L, encoded by ALG5.
- Testis_dctp + Testis_ump <=> Testis_udp + Testis_dcdp in the cytosol. Testis_UMPK6, encoded by CMPK1.
- Testis_h + Testis_udp + Testis_pep => Testis_pyr + Testis_utp in the cytosol. Testis_r0165, encoded by PKLR.
- Testis_acnam <=> Testis_pyr + Testis_acmana in the cytosol. Testis_ACNMLr, no gene assigned.
- Testis_atp + Testis_acmana => Testis_h + Testis_adp + Testis_acmanap in the cytosol. Testis_AMANK, encoded by GNE or NAGK.
- Testis_h2o + Testis_acmanap + Testis_pep => Testis_pi + Testis_acnamp in the cytosol. Testis_ACNAM9PL, encoded by NANS.
- Testis_h2o + Testis_acnamp => Testis_pi + Testis_acnam in the cytosol. Testis_ACNAMPH, encoded by NANP or ACP5 or ACP6.
- Testis_acnam + Testis_ctp => Testis_ppi + Testis_cmpacna in the cytosol. Testis_CMPSAS, encoded by CMAS.
- Testis_galgluside_hs + Testis_cmpacna => Testis_h + Testis_cmp + Testis_gm3_hs in the cytosol. Testis_HMR_0824, encoded by ST3GAL5.
- Testis_udpacgal + Testis_gm3_hs => Testis_h + Testis_udp + Testis_gm2_hs in the cytosol. Testis_HMR_0827, encoded by B4GALNT1.
- Testis_cmpacna + Testis_gm2_hs => Testis_h + Testis_cmp + Testis_gd2_hs in the cytosol. Testis_HMR_0851, encoded by ST8SIA1.
- Testis_udpgal + Testis_gd2_hs => Testis_h + Testis_udp + Testis_gd1b_hs in the cytosol. Testis_HMR_0843, encoded by B3GALT4 or B3GALT4.
- Testis_cmpacna + Testis_gd1b_hs => Testis_h + Testis_cmp + Testis_gt1b_hs in the cytosol. Testis_HMR_0844, encoded by ST3GAL1 or ST3GAL4 or ST3GAL2.
- Testis_h2o + Testis_gt1b_hs => Testis_acnam + Testis_gd1b_hs in the cytosol. Testis_NEU23, encoded by NEU2.
- Testis_cmpacna + Testis_gt1b_hs => Testis_h + Testis_cmp + Testis_gq1balpha_hs in the cytosol. Testis_HMR_0848, encoded by ST6GALNAC6.
- Testis_o2 + Testis_h + Testis_nadh + Testis_lnlccoa => 2 Testis_h2o + Testis_nad + Testis_lnlncgcoa in the cytosol. Testis_DESAT18_9, encoded by FADS2 or FADS1.
- Testis_h2o + Testis_o2 + Testis_aact => Testis_h2o2 + Testis_nh4 + Testis_mthgxl in the cytosol. Testis_AACTOOR, encoded by AOC3.
- Testis_h2o2 + Testis_dopa => 2 Testis_h2o + Testis_CE5276 in the cytosol. Testis_RE3095C, encoded by TPO or PRDX6.
- Testis_gthrd + Testis_CE5276 <=> Testis_CE5025 in the cytosol. Testis_RE2296C, no gene assigned.
- Testis_CE5276 => Testis_h + Testis_CE5665 in the cytosol. Testis_DOPACCL, no gene assigned.
- Testis_h + Testis_nadph + Testis_CE4888 <=> Testis_nadp + Testis_CE5665 in the cytosol. Testis_RE2526C, no gene assigned.
- Testis_h + Testis_nadph + Testis_estrone <=> Testis_nadp + Testis_estradiol in the cytosol. Testis_HSD17B1, encoded by HSD17B1 or HSD17B8.
- Testis_nadp + Testis_mal_L => Testis_pyr + Testis_nadph + Testis_co2 in the cytosol. Testis_ME2, encoded by ME1.
- Testis_CE5626 <=> 2 Testis_h + Testis_co2 + Testis_CE5629 in the cytosol. Testis_RE1921C, no gene assigned.
- Testis_o2 + Testis_h + Testis_dopa + Testis_ascb_L => Testis_h2o + Testis_nrpphr + Testis_dhdascb in the cytosol. Testis_DOPABMO, encoded by MOXD1 or DBH.
- Testis_nadph + Testis_dhdascb => Testis_nadp + Testis_ascb_L in the cytosol. Testis_DASCBR, encoded by GLRX or GLRX2 or GLRX2.
- Testis_h2o + Testis_nadp + Testis_retinal => 2 Testis_h + Testis_nadph + Testis_retn in the cytosol. Testis_RADH2, no gene assigned.
- Testis_nad + Testis_gthrd + Testis_fald <=> Testis_h + Testis_nadh + Testis_Sfglutth in the cytosol. Testis_FALDH, encoded by ADH5.
- Testis_h2o + Testis_Sfglutth => Testis_h + Testis_for + Testis_gthrd in the cytosol. Testis_SFGTH, encoded by ESD.
- Testis_nad + Testis_for => Testis_nadh + Testis_co2 in the cytosol. Testis_FDH, encoded by ALDH1L1.
- Testis_nad + Testis_guln <=> Testis_h + Testis_nadh + Testis_3dhguln in the cytosol. Testis_GULN3D, no gene assigned.
- 3 Testis_h + 2 Testis_nadph + Testis_pmtcoa + Testis_malcoa => Testis_h2o + 2 Testis_nadp + Testis_co2 + Testis_coa + Testis_stcoa in the cytosol. Testis_FAS180COA, encoded by (FASN) or (FASN and ELOVL6) and (ELOVL5) and (ELOVL2).
- Testis_atp + Testis_coa + Testis_tmndnc => Testis_amp + Testis_ppi + Testis_tmndnccoa in the cytosol. Testis_FACOAL205, encoded by ACSL1.
- Testis_ppi + Testis_orot5p <=> Testis_orot + Testis_prpp in the cytosol. Testis_ORPT, encoded by UMPS.
- Testis_h + Testis_ncam + Testis_prpp => Testis_ppi + Testis_nmn in the cytosol. Testis_NMNS, encoded by NAMPT.
- Testis_h2o + Testis_nmn <=> Testis_nh4 + Testis_nicrnt in the cytosol. Testis_r0527, no gene assigned.
- Testis_h2o + Testis_cys_L <=> Testis_nh4 + Testis_h + Testis_pyr + Testis_HC00250 in the cytosol. Testis_r0193, encoded by CTH.
- Testis_h + Testis_nadph + Testis_glx => Testis_nadp + Testis_glyclt in the cytosol. Testis_GLYCLTDy, encoded by GRHPR.
- Testis_o2 + Testis_glyclt => Testis_h2o2 + Testis_glx in the cytosol. Testis_HMR_7703, encoded by HAO1 or HAO2.
- Testis_h2o2 + Testis_3ityr_L + Testis_35diotyr => 2 Testis_h2o + Testis_triodthy + Testis_2amac in the cytosol. Testis_IDHPOXOX3, encoded by TPO or TPO or TPO or TPO or TPO.
- Testis_h2o + Testis_2amac => Testis_nh4 + Testis_pyr in the cytosol. Testis_2AMACHYD, encoded by SDS.
- Testis_nh4 + Testis_atp + Testis_glu_L => Testis_h + Testis_adp + Testis_pi + Testis_gln_L in the cytosol. Testis_GLNS, encoded by SLC1A5.
- Testis_h2o + Testis_atp + Testis_asp_L + Testis_gln_L => Testis_h + Testis_glu_L + Testis_amp + Testis_ppi + Testis_asn_L in the cytosol. Testis_ASNS1, encoded by ASNS or ASNS or ASNS.
- 20.6508 Testis_h2o [cytosol] + 20.7045 Testis_atp [cytosol] + 0.38587 Testis_glu_L [cytosol] + 0.35261 Testis_asp_L [cytosol] + 0.036117 Testis_gtp [cytosol] + 0.50563 Testis_ala_L [cytosol] + 0.27942 Testis_asn_L [cytosol] + 0.046571 Testis_cys_L [cytosol] + 0.326 Testis_gln_L [cytosol] + 0.53889 Testis_gly [cytosol] + 0.39253 Testis_ser_L [cytosol] + 0.31269 Testis_thr_L [cytosol] + 0.59211 Testis_lys_L [cytosol] + 0.35926 Testis_arg_L [cytosol] + 0.15302 Testis_met_L [cytosol] + 0.023315 Testis_pail_hs [cytosol] + 0.039036 Testis_ctp [cytosol] + 0.15446 Testis_pchol_hs [cytosol] + 0.055374 Testis_pe_hs [cytosol] + 0.020401 Testis_chsterol [cytosol] + 0.002914 Testis_pglyc_hs [cytosol] + 0.011658 Testis_clpn_hs [cytosol] + 0.053446 Testis_utp [cytosol] + 0.27519 Testis_g6p [cytosol] + 0.12641 Testis_his_L [cytosol] + 0.15967 Testis_tyr_L [cytosol] + 0.28608 Testis_ile_L [cytosol] + 0.54554 Testis_leu_L [cytosol] + 0.013306 Testis_trp_L [cytosol] + 0.25947 Testis_phe_L [cytosol] + 0.41248 Testis_pro_L [cytosol] + 0.005829 Testis_ps_hs [cytosol] + 0.017486 Testis_sphmyln_hs [cytosol] + 0.35261 Testis_val_L [cytosol] => 20.6508 Testis_h [cytosol] + 20.6508 Testis_adp [cytosol] + 20.6508 Testis_pi [cytosol] + Testis_lipid_membrane [cytosol] + Testis_proteome [cytosol] + Testis_transcriptome [cytosol] + Testis_biomass_maintenance_dummy_objective. Testis_biomass_maintenance, no gene assigned.
- Testis_h + Testis_his_L => Testis_co2 + Testis_hista in the cytosol. Testis_HISDC, encoded by DDC or HDC.
- 3 Testis_o2 + 5 Testis_h + 3 Testis_nadph + Testis_pheme => 3 Testis_h2o + 3 Testis_nadp + Testis_biliverd + Testis_co + Testis_fe2 in the cytosol. Testis_HOXG, encoded by HMOX1 or HMOX2.
- Testis_h + Testis_nadh + Testis_biliverd => Testis_nad + Testis_bilirub in the cytosol. Testis_HMR_4764, encoded by BLVRB or BLVRA.
- Testis_bilirub + Testis_udpglcur <=> Testis_udp + Testis_bilglcur in the cytosol. Testis_UGT1A10c, no gene assigned.
- Testis_udp + Testis_trdrd => Testis_h2o + Testis_dudp + Testis_trdox in the cytosol. Testis_RNDR4, encoded by (RRM1 and RRM2) or RRM2B.
- Testis_h2o + Testis_o2 + Testis_aprut => Testis_h2o2 + Testis_nh4 + Testis_n4abutn in the cytosol. Testis_APRTO2, encoded by MAOA or MAOB.
- Testis_h2o2 + 2 Testis_35diotyr => 2 Testis_h2o + Testis_thyox_L + Testis_2amac in the cytosol. Testis_IDHPOXOX4, encoded by TPO or TPO or TPO or TPO or TPO.
- Testis_h2o + Testis_biocyt => Testis_lys_L + Testis_btn in the cytosol. Testis_BTND1, encoded by BTD.
- Testis_lys_L + Testis_cbp <=> Testis_h + Testis_pi + Testis_hmcr in the cytosol. Testis_HMCRNc, no gene assigned.
- Testis_h + Testis_nadph + Testis_hpyr => Testis_nadp + Testis_glyc_R in the cytosol. Testis_HPYRRy, encoded by GRHPR.
- Testis_atp + Testis_glyc_R => Testis_h + Testis_adp + Testis_3pg in the cytosol. Testis_r0339, encoded by GLYCTK.
- Testis_2pg <=> Testis_3pg in the cytosol. Testis_PGM, encoded by BPGM or PGAM1 or PGAM2 or PGAM2 or BPGM.
- Testis_h + Testis_Lcyst => Testis_co2 + Testis_taur in the cytosol. Testis_LCYSTCBOXL, encoded by CSAD or GAD1 or GAD2 or GAD1.
- Testis_taur + Testis_cholcoa <=> Testis_coa + Testis_tchola in the cytosol. Testis_r0630, encoded by BAAT.
- Testis_atp + Testis_coa + Testis_crvnc => Testis_amp + Testis_ppi + Testis_c226coa in the cytosol. Testis_FACOAL226, encoded by ACSL1.
- Testis_ppi + Testis_nicrnt <=> Testis_h + Testis_nac + Testis_prpp in the cytosol. Testis_r0391, encoded by NAPRT or QPRT.
- Testis_h + Testis_nac + Testis_r1p => Testis_pi + Testis_nicrns in the cytosol. Testis_NP1, encoded by PNP.
- Testis_atp + Testis_nicrns => Testis_h + Testis_adp + Testis_nicrnt in the cytosol. Testis_NICRNS, no gene assigned.
- Testis_h + Testis_cmusa => Testis_co2 + Testis_am6sa in the cytosol. Testis_PCLAD, encoded by ACMSD.
- Testis_h2o + Testis_nad + Testis_am6sa <=> 2 Testis_h + Testis_nadh + Testis_amuco in the cytosol. Testis_r0645, no gene assigned.
- Testis_h + Testis_ctp + Testis_ethamp => Testis_ppi + Testis_cdpea in the cytosol. Testis_PETHCT, encoded by PCYT2.
- Testis_cdpea + Testis_dag_hs => Testis_h + Testis_cmp + Testis_pe_hs in the cytosol. Testis_CEPTE, encoded by CEPT1.
- Testis_h + Testis_atp + Testis_so4 => Testis_ppi + Testis_aps in the cytosol. Testis_SADT, encoded by PAPSS2 or PAPSS1.
- Testis_atp + Testis_aps => Testis_h + Testis_adp + Testis_paps in the cytosol. Testis_ADSK, encoded by PAPSS2 or PAPSS1.
- Testis_h + Testis_nadph + Testis_glc_D => Testis_nadp + Testis_sbt_D in the cytosol. Testis_SBTR, encoded by AKR7A2 or AKR1A1 or AKR1B1 or AKR1A1.
- Testis_nadp + Testis_retinol => Testis_h + Testis_nadph + Testis_retinal in the cytosol. Testis_RDH1a, encoded by RDH10 or RDH13 or RDH12 or RDH11 or SDR16C5 or RDH14 or RDH8.
- Testis_h + Testis_ser_L + Testis_pmtcoa => Testis_co2 + Testis_3dsphgn + Testis_coa in the cytosol. Testis_SERPT, encoded by SPTLC1 and SPTLC2 and SPTLC3.
- Testis_h + Testis_crn + Testis_malcoa <=> Testis_coa + Testis_HC10859 in the cytosol. Testis_r0431, encoded by CPT1A and CPT2.
- Testis_atp + Testis_coa + Testis_C02528 => Testis_amp + Testis_ppi + Testis_dcholcoa in the cytosol. Testis_r0651, encoded by SLC27A5.
- Testis_taur + Testis_dcholcoa <=> Testis_coa + Testis_tdchola in the cytosol. Testis_RE1845C, encoded by BAAT.
- 8 Testis_h + Testis_atp + Testis_coa + Testis_strdnc => Testis_amp + Testis_ppi + Testis_stcoa in the cytosol. Testis_r1254, encoded by ACSL4 or ACSL3 or ACSBG2 or SLC27A2 or ACSL1 or ACSL6 or ACSL5.
- Testis_h + Testis_g1p + Testis_utp <=> Testis_ppi + Testis_udpg in the cytosol. Testis_GALU, encoded by UGP2 or UGP2.
- Testis_h + Testis_utp + Testis_gal1p <=> Testis_udpgal + Testis_ppi in the cytosol. Testis_GALT, encoded by B3GALT6.
- Testis_ppi + Testis_ttc_ggdp <=> Testis_frdp + Testis_dmpp in the cytosol. Testis_HMR_1532, encoded by GGPS1 or FDPS.
- Testis_ipdp <=> Testis_dmpp in the cytosol. Testis_IPDDI, encoded by IDI1 or IDI2.
- Testis_ipdp + Testis_dmpp => Testis_ppi + Testis_grdp in the cytosol. Testis_DMATT, encoded by FDPS.
- Testis_ipdp + Testis_grdp => Testis_ppi + Testis_frdp in the cytosol. Testis_GRTT, encoded by FDPS.
- 7 Testis_ipdp + Testis_frdp => 7 Testis_ppi + Testis_decdp in the cytosol. Testis_DPPS, no gene assigned.
- Testis_ipdp + Testis_frdp => Testis_ppi + Testis_ttc_ggdp in the cytosol. Testis_FT, encoded by ALDH1L1 or ALDH1L2.
- 17.6 Testis_ipdp + Testis_ttc_ggdp => 17.6 Testis_ppi + 0.1 Testis_dedoldp_L in the cytosol. Testis_GGT_L, no gene assigned.
- Testis_h2o + 0.1 Testis_dedoldp_L => Testis_h + Testis_pi + 0.1 Testis_dedolp_L in the cytosol. Testis_DEDOLP1_L, no gene assigned.
- Testis_h2o + 0.1 Testis_dedolp_L => Testis_pi + 0.1 Testis_dedol_L in the cytosol. Testis_DEDOLP2_L, no gene assigned.
- 3 Testis_pi + Testis_glygn2 => 3 Testis_g1p + Testis_dxtrn in the cytosol. Testis_GLPASE1, encoded by PYGB or PYGM or PYGL.
- Testis_h2o + Testis_dxtrn => Testis_glc_D + Testis_glygn3 in the cytosol. Testis_GLDBRAN, encoded by AGL or AGL or AGL or AGL or AGL or AGL.
- Testis_itp + Testis_glc_D => Testis_h + Testis_idp + Testis_g6p in the cytosol. Testis_r0354, encoded by GCK or HK1 or HK2 or HK3.
- Testis_g6p => Testis_mi1p_D in the cytosol. Testis_MI1PS, encoded by ISYNA1.
- Testis_h2o + Testis_mi1p_D => Testis_pi + Testis_inost in the cytosol. Testis_MI1PP, encoded by IMPA1 or IMPA2 or MTMR1 or MTMR2.
- Testis_h2o + Testis_pail_hs <=> Testis_h + Testis_pa_hs + Testis_inost in the cytosol. Testis_RE3273C, encoded by PLD2.
- 2 Testis_h + 2 Testis_nadph + Testis_6pthp => 2 Testis_nadp + Testis_thbpt in the cytosol. Testis_SPR, encoded by SPR.
- Testis_h + Testis_nadph + Testis_xylu_L <=> Testis_nadp + Testis_xylt in the cytosol. Testis_XYLUR, encoded by DCXR.
- Testis_nadp + 2 Testis_cys_L <=> Testis_h + Testis_nadph + Testis_Lcystin in the cytosol. Testis_r0027, encoded by TXNRD2 or TXNRD1.
- Testis_h + Testis_nadph + Testis_trdox => Testis_nadp + Testis_trdrd in the cytosol. Testis_TRDR, encoded by TXNRD1 or TXNRD1 or TXNRD1 or TXNRD1.
- Testis_nadp + Testis_glyc => Testis_h + Testis_nadph + Testis_glyald in the cytosol. Testis_r0245, encoded by AKR1B1 or AKR1A1.
- Testis_atp + Testis_glyald => Testis_h + Testis_adp + Testis_g3p in the cytosol. Testis_TRIOK, no gene assigned.
- Testis_g3p + Testis_s7p <=> Testis_f6p + Testis_e4p in the cytosol. Testis_TALA, encoded by TALDO1.
- Testis_xu5p_D + Testis_e4p <=> Testis_g3p + Testis_f6p in the cytosol. Testis_TKT2, encoded by TKT or TKTL2 or TKTL1.
- Testis_atp + Testis_f6p => Testis_h + Testis_adp + Testis_f26bp in the cytosol. Testis_PFK26, encoded by PFKFB4 or PFKFB1 or PFKFB3 or PFKFB2.
- Testis_h2o + Testis_f26bp => Testis_pi + Testis_f6p in the cytosol. Testis_FBP26, encoded by FBP1 or PFKFB4 or PFKFB1 or PFKFB3 or PFKFB2 or FBP2.
- Testis_utp + Testis_f6p => Testis_h + Testis_udp + Testis_fdp in the cytosol. Testis_r0191, encoded by PFKL.
- Testis_h2o + Testis_fdp => Testis_pi + Testis_f6p in the cytosol. Testis_FBP, encoded by FBP1 or PFKFB4 or PFKFB1 or PFKFB3 or PFKFB2 or FBP2.
- Testis_gln_L + Testis_f6p => Testis_glu_L + Testis_gam6p in the cytosol. Testis_GF6PTA, encoded by GFPT1 or GFPT2.
- Testis_h2o + Testis_gam6p => Testis_nh4 + Testis_f6p in the cytosol. Testis_G6PDA, encoded by GNPDA2 or GNPDA1.
- Testis_man6p <=> Testis_f6p in the cytosol. Testis_MAN6PI, encoded by MPI.
- Testis_g6p <=> Testis_f6p in the cytosol. Testis_PGI, encoded by PTGIS.
- Testis_atp + Testis_f6p => Testis_h + Testis_adp + Testis_fdp in the cytosol. Testis_PFK, encoded by PFKFB4 or PFKFB1 or PFKFB3 or PFKFB2.
- Testis_nad + Testis_xylt <=> Testis_h + Testis_nadh + Testis_xylu_D in the cytosol. Testis_XYLTD_Dr, no gene assigned.